# PRPP Biosynthesis (SMP0426489)

Organism: Bacteroides plebeius
Category: Metabolite Pathway / Metabolic
Propagated by homology from SMP0000926

## Summary
The biosynthesis of phosphoribosyl pyrophosphate begins as a product of the pentose phosphate and D-ribose 5-phosphate interaction. When catalyzed with a phosphopentomutase, the product is a ribose 1-phosphate. Ribose 1-phosphate can interact spontaneously with ATP resulting in a release of hydrogen ion, ADP and a ribose 1,5-biphosphate. Ribose 1,5-biphosphate is then phosphorylated through a ribose 1,5-bisphosphokinase resulting in the release of ADP and phosphoribosyl pyrophosphate. Phosphoribosyl pyrophosphate will then participate in the purine nucleotides de novo biosynthesis pathway. Alternatively pentose phosphate and D-ribose 5-phosphate's interaction can be phosphorylated through an ATP driven ribose-phosphate diphosphokinase resulting in a release of a hydrogen ion, an AMP and a phosphoribosyl pyrophosphate which will again participate in the purine nucleotides de novo biosynthesis pathway.